Organism: Homo sapiens

Associated metabolites
TG(14:0/18:1(9Z)/20:4(8Z,11Z,14Z,17Z)); TG(14:0/18:1(9Z)/20:5(5Z,8Z,11Z,14Z,17Z)); TG(14:0/18:1(9Z)/22:5(7Z,10Z,13Z,16Z,19Z)); TG(14:0/18:1(9Z)/22:6(4Z,7Z,10Z,13Z,16Z,19Z)); TG(14:0/18:1(9Z)/O-18:0); TG(14:0/20:1(11Z)/14:0); TG(14:0/20:1(11Z)/15:0); TG(14:0/20:1(11Z)/16:0); TG(14:0/20:1(11Z)/18:0); TG(14:0/20:1(11Z)/20:0); TG(14:0/20:1(11Z)/22:0); TG(14:0/20:1(11Z)/24:0); TG(14:0/20:1(11Z)/14:1(9Z)); TG(14:0/20:1(11Z)/16:1(9Z)); TG(14:0/20:1(11Z)/18:1(11Z)); TG(14:0/20:1(11Z)/18:1(9Z)); TG(14:0/20:1(11Z)/20:1(11Z)); TG(14:0/20:1(11Z)/20:3(5Z,8Z,11Z)); TG(14:0/20:1(11Z)/22:1(13Z)); TG(14:0/20:1(11Z)/24:1(15Z)); TG(14:0/20:1(11Z)/18:2(9Z,12Z)); TG(14:0/20:1(11Z)/18:3(6Z,9Z,12Z)); TG(14:0/20:1(11Z)/20:2n6); TG(14:0/20:1(11Z)/20:3n6); TG(14:0/20:1(11Z)/20:4(5Z,8Z,11Z,14Z)); TG(14:0/20:1(11Z)/22:2(13Z,16Z)); TG(14:0/20:1(11Z)/22:4(7Z,10Z,13Z,16Z)); TG(14:0/20:1(11Z)/22:5(4Z,7Z,10Z,13Z,16Z)); TG(14:0/20:1(11Z)/18:3(9Z,12Z,15Z)); TG(14:0/20:1(11Z)/18:4(6Z,9Z,12Z,15Z)); TG(14:0/20:1(11Z)/20:4(8Z,11Z,14Z,17Z)); TG(14:0/20:1(11Z)/20:5(5Z,8Z,11Z,14Z,17Z)); TG(14:0/20:1(11Z)/22:5(7Z,10Z,13Z,16Z,19Z)); TG(14:0/20:1(11Z)/22:6(4Z,7Z,10Z,13Z,16Z,19Z)); TG(14:0/20:1(11Z)/O-18:0); TG(14:0/20:3(5Z,8Z,11Z)/14:0); TG(14:0/20:3(5Z,8Z,11Z)/15:0); TG(14:0/20:3(5Z,8Z,11Z)/16:0); TG(14:0/20:3(5Z,8Z,11Z)/18:0); TG(14:0/20:3(5Z,8Z,11Z)/20:0); TG(14:0/20:3(5Z,8Z,11Z)/22:0); TG(14:0/20:3(5Z,8Z,11Z)/24:0); TG(14:0/20:3(5Z,8Z,11Z)/14:1(9Z)); TG(14:0/20:3(5Z,8Z,11Z)/16:1(9Z)); TG(14:0/20:3(5Z,8Z,11Z)/18:1(11Z)); TG(14:0/20:3(5Z,8Z,11Z)/18:1(9Z)); TG(14:0/20:3(5Z,8Z,11Z)/20:1(11Z)); TG(14:0/20:3(5Z,8Z,11Z)/20:3(5Z,8Z,11Z)); TG(14:0/20:3(5Z,8Z,11Z)/22:1(13Z)); TG(14:0/20:3(5Z,8Z,11Z)/24:1(15Z)); TG(14:0/20:3(5Z,8Z,11Z)/18:2(9Z,12Z)); TG(14:0/20:3(5Z,8Z,11Z)/18:3(6Z,9Z,12Z)); TG(14:0/20:3(5Z,8Z,11Z)/20:2n6); TG(14:0/20:3(5Z,8Z,11Z)/20:3n6); TG(14:0/20:3(5Z,8Z,11Z)/20:4(5Z,8Z,11Z,14Z)); TG(14:0/20:3(5Z,8Z,11Z)/22:2(13Z,16Z)); TG(14:0/20:3(5Z,8Z,11Z)/22:4(7Z,10Z,13Z,16Z)); TG(14:0/20:3(5Z,8Z,11Z)/22:5(4Z,7Z,10Z,13Z,16Z)); TG(14:0/20:3(5Z,8Z,11Z)/18:3(9Z,12Z,15Z)); TG(14:0/20:3(5Z,8Z,11Z)/18:4(6Z,9Z,12Z,15Z)); TG(14:0/20:3(5Z,8Z,11Z)/20:4(8Z,11Z,14Z,17Z)); TG(14:0/20:3(5Z,8Z,11Z)/20:5(5Z,8Z,11Z,14Z,17Z)); TG(14:0/20:3(5Z,8Z,11Z)/22:5(7Z,10Z,13Z,16Z,19Z)); TG(14:0/20:3(5Z,8Z,11Z)/22:6(4Z,7Z,10Z,13Z,16Z,19Z)); TG(14:0/20:3(5Z,8Z,11Z)/O-18:0); TG(14:0/22:1(13Z)/14:0); TG(14:0/22:1(13Z)/15:0); TG(14:0/22:1(13Z)/16:0); TG(14:0/22:1(13Z)/18:0); TG(14:0/22:1(13Z)/20:0); TG(14:0/22:1(13Z)/22:0); TG(14:0/22:1(13Z)/24:0); TG(14:0/22:1(13Z)/14:1(9Z)); TG(14:0/22:1(13Z)/16:1(9Z)); TG(14:0/22:1(13Z)/18:1(11Z)); TG(14:0/22:1(13Z)/18:1(9Z)); TG(14:0/22:1(13Z)/20:1(11Z)); TG(14:0/22:1(13Z)/20:3(5Z,8Z,11Z)); TG(14:0/22:1(13Z)/22:1(13Z)); TG(14:0/22:1(13Z)/24:1(15Z)); TG(14:0/22:1(13Z)/18:2(9Z,12Z)); TG(14:0/22:1(13Z)/18:3(6Z,9Z,12Z)); TG(14:0/22:1(13Z)/20:2n6); TG(14:0/22:1(13Z)/20:3n6); TG(14:0/22:1(13Z)/20:4(5Z,8Z,11Z,14Z)); TG(14:0/22:1(13Z)/22:2(13Z,16Z)); TG(14:0/22:1(13Z)/22:4(7Z,10Z,13Z,16Z)); TG(14:0/22:1(13Z)/22:5(4Z,7Z,10Z,13Z,16Z)); TG(14:0/22:1(13Z)/18:3(9Z,12Z,15Z)); TG(14:0/22:1(13Z)/18:4(6Z,9Z,12Z,15Z)); TG(14:0/22:1(13Z)/20:4(8Z,11Z,14Z,17Z)); TG(14:0/22:1(13Z)/20:5(5Z,8Z,11Z,14Z,17Z)); TG(14:0/22:1(13Z)/22:5(7Z,10Z,13Z,16Z,19Z)); TG(14:0/22:1(13Z)/22:6(4Z,7Z,10Z,13Z,16Z,19Z)); TG(14:0/22:1(13Z)/O-18:0); TG(14:0/24:1(15Z)/14:0); TG(14:0/24:1(15Z)/15:0); TG(14:0/24:1(15Z)/16:0); TG(14:0/24:1(15Z)/18:0); TG(14:0/24:1(15Z)/20:0); TG(14:0/24:1(15Z)/22:0); TG(14:0/24:1(15Z)/24:0); TG(14:0/24:1(15Z)/14:1(9Z)); TG(14:0/24:1(15Z)/16:1(9Z)); TG(14:0/24:1(15Z)/18:1(11Z)); TG(14:0/24:1(15Z)/18:1(9Z)); TG(14:0/24:1(15Z)/20:1(11Z)); TG(14:0/24:1(15Z)/20:3(5Z,8Z,11Z)); TG(14:0/24:1(15Z)/22:1(13Z)); TG(14:0/24:1(15Z)/24:1(15Z)); TG(14:0/24:1(15Z)/18:2(9Z,12Z)); TG(14:0/24:1(15Z)/18:3(6Z,9Z,12Z)); TG(14:0/24:1(15Z)/20:2n6); TG(14:0/24:1(15Z)/20:3n6); TG(14:0/24:1(15Z)/20:4(5Z,8Z,11Z,14Z)); TG(14:0/24:1(15Z)/22:2(13Z,16Z)); TG(14:0/24:1(15Z)/22:4(7Z,10Z,13Z,16Z)); TG(14:0/24:1(15Z)/22:5(4Z,7Z,10Z,13Z,16Z)); TG(14:0/24:1(15Z)/18:3(9Z,12Z,15Z)); TG(14:0/24:1(15Z)/18:4(6Z,9Z,12Z,15Z)); TG(14:0/24:1(15Z)/20:4(8Z,11Z,14Z,17Z)); TG(14:0/24:1(15Z)/20:5(5Z,8Z,11Z,14Z,17Z)); TG(14:0/24:1(15Z)/22:5(7Z,10Z,13Z,16Z,19Z)); TG(14:0/24:1(15Z)/22:6(4Z,7Z,10Z,13Z,16Z,19Z)); TG(14:0/24:1(15Z)/O-18:0); TG(14:0/18:2(9Z,12Z)/14:0); TG(14:0/18:2(9Z,12Z)/15:0); TG(14:0/18:2(9Z,12Z)/16:0); TG(14:0/18:2(9Z,12Z)/18:0); TG(14:0/18:2(9Z,12Z)/20:0); TG(14:0/18:2(9Z,12Z)/22:0); TG(14:0/18:2(9Z,12Z)/24:0); TG(14:0/18:2(9Z,12Z)/14:1(9Z)); TG(14:0/18:2(9Z,12Z)/16:1(9Z)); TG(14:0/18:2(9Z,12Z)/18:1(11Z)); TG(14:0/18:2(9Z,12Z)/18:1(9Z)); TG(14:0/18:2(9Z,12Z)/20:1(11Z)); TG(14:0/18:2(9Z,12Z)/20:3(5Z,8Z,11Z)); TG(14:0/18:2(9Z,12Z)/22:1(13Z)); TG(14:0/18:2(9Z,12Z)/24:1(15Z)); TG(14:0/18:2(9Z,12Z)/18:2(9Z,12Z)); TG(14:0/18:2(9Z,12Z)/18:3(6Z,9Z,12Z)); TG(14:0/18:2(9Z,12Z)/20:2n6); TG(14:0/18:2(9Z,12Z)/20:3n6); TG(14:0/18:2(9Z,12Z)/20:4(5Z,8Z,11Z,14Z)); TG(14:0/18:2(9Z,12Z)/22:2(13Z,16Z)); TG(14:0/18:2(9Z,12Z)/22:4(7Z,10Z,13Z,16Z)); TG(14:0/18:2(9Z,12Z)/22:5(4Z,7Z,10Z,13Z,16Z)); TG(14:0/18:2(9Z,12Z)/18:3(9Z,12Z,15Z)); TG(14:0/18:2(9Z,12Z)/18:4(6Z,9Z,12Z,15Z)); TG(14:0/18:2(9Z,12Z)/20:4(8Z,11Z,14Z,17Z)); TG(14:0/18:2(9Z,12Z)/20:5(5Z,8Z,11Z,14Z,17Z)); TG(14:0/18:2(9Z,12Z)/22:5(7Z,10Z,13Z,16Z,19Z)); TG(14:0/18:2(9Z,12Z)/22:6(4Z,7Z,10Z,13Z,16Z,19Z)); TG(14:0/18:2(9Z,12Z)/O-18:0); TG(14:0/18:3(6Z,9Z,12Z)/14:0); TG(14:0/18:3(6Z,9Z,12Z)/15:0); TG(14:0/18:3(6Z,9Z,12Z)/16:0); TG(14:0/18:3(6Z,9Z,12Z)/18:0); TG(14:0/18:3(6Z,9Z,12Z)/20:0); TG(14:0/18:3(6Z,9Z,12Z)/22:0); TG(14:0/18:3(6Z,9Z,12Z)/24:0); TG(14:0/18:3(6Z,9Z,12Z)/14:1(9Z)); TG(14:0/18:3(6Z,9Z,12Z)/16:1(9Z)); TG(14:0/18:3(6Z,9Z,12Z)/18:1(11Z)); TG(14:0/18:3(6Z,9Z,12Z)/18:1(9Z)); TG(14:0/18:3(6Z,9Z,12Z)/20:1(11Z)); TG(14:0/18:3(6Z,9Z,12Z)/20:3(5Z,8Z,11Z)); TG(14:0/18:3(6Z,9Z,12Z)/22:1(13Z)); TG(14:0/18:3(6Z,9Z,12Z)/24:1(15Z)); TG(14:0/18:3(6Z,9Z,12Z)/18:2(9Z,12Z)); TG(14:0/18:3(6Z,9Z,12Z)/18:3(6Z,9Z,12Z)); TG(14:0/18:3(6Z,9Z,12Z)/20:2n6); TG(14:0/18:3(6Z,9Z,12Z)/20:3n6); TG(14:0/18:3(6Z,9Z,12Z)/20:4(5Z,8Z,11Z,14Z)); TG(14:0/18:3(6Z,9Z,12Z)/22:2(13Z,16Z)); TG(14:0/18:3(6Z,9Z,12Z)/22:4(7Z,10Z,13Z,16Z)); TG(14:0/18:3(6Z,9Z,12Z)/22:5(4Z,7Z,10Z,13Z,16Z)); TG(14:0/18:3(6Z,9Z,12Z)/18:3(9Z,12Z,15Z)); TG(14:0/18:3(6Z,9Z,12Z)/18:4(6Z,9Z,12Z,15Z)); TG(14:0/18:3(6Z,9Z,12Z)/20:4(8Z,11Z,14Z,17Z)); TG(14:0/18:3(6Z,9Z,12Z)/20:5(5Z,8Z,11Z,14Z,17Z)); TG(14:0/18:3(6Z,9Z,12Z)/22:5(7Z,10Z,13Z,16Z,19Z)); TG(14:0/18:3(6Z,9Z,12Z)/22:6(4Z,7Z,10Z,13Z,16Z,19Z)); TG(14:0/18:3(6Z,9Z,12Z)/O-18:0); TG(14:0/20:2n6/14:0); TG(14:0/20:2n6/15:0); TG(14:0/20:2n6/16:0); TG(14:0/20:2n6/18:0); TG(14:0/20:2n6/20:0); TG(14:0/20:2n6/22:0); TG(14:0/20:2n6/24:0); TG(14:0/20:2n6/14:1(9Z)); TG(14:0/20:2n6/16:1(9Z)); TG(14:0/20:2n6/18:1(11Z)); TG(14:0/20:2n6/18:1(9Z)); TG(14:0/20:2n6/20:1(11Z)); TG(14:0/20:2n6/20:3(5Z,8Z,11Z)); TG(14:0/20:2n6/22:1(13Z)); TG(14:0/20:2n6/24:1(15Z)); TG(14:0/20:2n6/18:2(9Z,12Z)); TG(14:0/20:2n6/18:3(6Z,9Z,12Z)); TG(14:0/20:2n6/20:2n6); TG(14:0/20:2n6/20:3n6); TG(14:0/20:2n6/20:4(5Z,8Z,11Z,14Z)); TG(14:0/20:2n6/22:2(13Z,16Z)); TG(14:0/20:2n6/22:4(7Z,10Z,13Z,16Z)); TG(14:0/20:2n6/22:5(4Z,7Z,10Z,13Z,16Z)); TG(14:0/20:2n6/18:3(9Z,12Z,15Z)); TG(14:0/20:2n6/18:4(6Z,9Z,12Z,15Z)); TG(14:0/20:2n6/20:4(8Z,11Z,14Z,17Z)); TG(14:0/20:2n6/20:5(5Z,8Z,11Z,14Z,17Z)); TG(14:0/20:2n6/22:5(7Z,10Z,13Z,16Z,19Z)); TG(14:0/20:2n6/22:6(4Z,7Z,10Z,13Z,16Z,19Z)); TG(14:0/20:2n6/O-18:0); TG(14:0/20:3n6/14:0); TG(14:0/20:3n6/15:0); TG(14:0/20:3n6/16:0); TG(14:0/20:3n6/18:0); TG(14:0/20:3n6/20:0); TG(14:0/20:3n6/22:0); TG(14:0/20:3n6/24:0); TG(14:0/20:3n6/14:1(9Z)); TG(14:0/20:3n6/16:1(9Z)); TG(14:0/20:3n6/18:1(11Z)); TG(14:0/20:3n6/18:1(9Z)); TG(14:0/20:3n6/20:1(11Z)); TG(14:0/20:3n6/20:3(5Z,8Z,11Z)); TG(14:0/20:3n6/22:1(13Z)); TG(14:0/20:3n6/24:1(15Z)); TG(14:0/20:3n6/18:2(9Z,12Z)); TG(14:0/20:3n6/18:3(6Z,9Z,12Z)); TG(14:0/20:3n6/20:2n6); TG(14:0/20:3n6/20:3n6); TG(14:0/20:3n6/20:4(5Z,8Z,11Z,14Z)); TG(14:0/20:3n6/22:2(13Z,16Z)); TG(14:0/20:3n6/22:4(7Z,10Z,13Z,16Z)); TG(14:0/20:3n6/22:5(4Z,7Z,10Z,13Z,16Z)); TG(14:0/20:3n6/18:3(9Z,12Z,15Z)); TG(14:0/20:3n6/18:4(6Z,9Z,12Z,15Z)); TG(14:0/20:3n6/20:4(8Z,11Z,14Z,17Z)); TG(14:0/20:3n6/20:5(5Z,8Z,11Z,14Z,17Z)); TG(14:0/20:3n6/22:5(7Z,10Z,13Z,16Z,19Z)); TG(14:0/20:3n6/22:6(4Z,7Z,10Z,13Z,16Z,19Z)); TG(14:0/20:3n6/O-18:0); TG(14:0/20:4(5Z,8Z,11Z,14Z)/14:0); TG(14:0/20:4(5Z,8Z,11Z,14Z)/15:0); TG(14:0/20:4(5Z,8Z,11Z,14Z)/16:0); TG(14:0/20:4(5Z,8Z,11Z,14Z)/18:0); TG(14:0/20:4(5Z,8Z,11Z,14Z)/20:0); TG(14:0/20:4(5Z,8Z,11Z,14Z)/22:0); TG(14:0/20:4(5Z,8Z,11Z,14Z)/24:0); TG(14:0/20:4(5Z,8Z,11Z,14Z)/14:1(9Z)); TG(14:0/20:4(5Z,8Z,11Z,14Z)/16:1(9Z)); TG(14:0/20:4(5Z,8Z,11Z,14Z)/18:1(11Z)); TG(14:0/20:4(5Z,8Z,11Z,14Z)/18:1(9Z)); TG(14:0/20:4(5Z,8Z,11Z,14Z)/20:1(11Z)); TG(14:0/20:4(5Z,8Z,11Z,14Z)/20:3(5Z,8Z,11Z)); TG(14:0/20:4(5Z,8Z,11Z,14Z)/22:1(13Z)); TG(14:0/20:4(5Z,8Z,11Z,14Z)/24:1(15Z)); TG(14:0/20:4(5Z,8Z,11Z,14Z)/18:2(9Z,12Z)); TG(14:0/20:4(5Z,8Z,11Z,14Z)/18:3(6Z,9Z,12Z)); TG(14:0/20:4(5Z,8Z,11Z,14Z)/20:2n6); TG(14:0/20:4(5Z,8Z,11Z,14Z)/20:3n6); TG(14:0/20:4(5Z,8Z,11Z,14Z)/20:4(5Z,8Z,11Z,14Z)); TG(14:0/20:4(5Z,8Z,11Z,14Z)/22:2(13Z,16Z)); TG(14:0/20:4(5Z,8Z,11Z,14Z)/22:4(7Z,10Z,13Z,16Z)); TG(14:0/20:4(5Z,8Z,11Z,14Z)/22:5(4Z,7Z,10Z,13Z,16Z)); TG(14:0/20:4(5Z,8Z,11Z,14Z)/18:3(9Z,12Z,15Z)); TG(14:0/20:4(5Z,8Z,11Z,14Z)/18:4(6Z,9Z,12Z,15Z)); TG(14:0/20:4(5Z,8Z,11Z,14Z)/20:4(8Z,11Z,14Z,17Z)); TG(14:0/20:4(5Z,8Z,11Z,14Z)/20:5(5Z,8Z,11Z,14Z,17Z)); TG(14:0/20:4(5Z,8Z,11Z,14Z)/22:5(7Z,10Z,13Z,16Z,19Z)); TG(14:0/20:4(5Z,8Z,11Z,14Z)/22:6(4Z,7Z,10Z,13Z,16Z,19Z)); TG(14:0/20:4(5Z,8Z,11Z,14Z)/O-18:0); TG(14:0/22:2(13Z,16Z)/14:0); TG(14:0/22:2(13Z,16Z)/15:0); TG(14:0/22:2(13Z,16Z)/16:0); TG(14:0/22:2(13Z,16Z)/18:0); TG(14:0/22:2(13Z,16Z)/20:0); TG(14:0/22:2(13Z,16Z)/22:0); TG(14:0/22:2(13Z,16Z)/24:0); TG(14:0/22:2(13Z,16Z)/14:1(9Z)); TG(14:0/22:2(13Z,16Z)/16:1(9Z)); TG(14:0/22:2(13Z,16Z)/18:1(11Z)); TG(14:0/22:2(13Z,16Z)/18:1(9Z)); TG(14:0/22:2(13Z,16Z)/20:1(11Z)); TG(14:0/22:2(13Z,16Z)/20:3(5Z,8Z,11Z)); TG(14:0/22:2(13Z,16Z)/22:1(13Z)); TG(14:0/22:2(13Z,16Z)/24:1(15Z)); TG(14:0/22:2(13Z,16Z)/18:2(9Z,12Z)); TG(14:0/22:2(13Z,16Z)/18:3(6Z,9Z,12Z)); TG(14:0/22:2(13Z,16Z)/20:2n6); TG(14:0/22:2(13Z,16Z)/20:3n6); TG(14:0/22:2(13Z,16Z)/20:4(5Z,8Z,11Z,14Z)); TG(14:0/22:2(13Z,16Z)/22:2(13Z,16Z)); TG(14:0/22:2(13Z,16Z)/22:4(7Z,10Z,13Z,16Z)); TG(14:0/22:2(13Z,16Z)/22:5(4Z,7Z,10Z,13Z,16Z)); TG(14:0/22:2(13Z,16Z)/18:3(9Z,12Z,15Z)); TG(14:0/22:2(13Z,16Z)/18:4(6Z,9Z,12Z,15Z)); TG(14:0/22:2(13Z,16Z)/20:4(8Z,11Z,14Z,17Z)); TG(14:0/22:2(13Z,16Z)/20:5(5Z,8Z,11Z,14Z,17Z)); TG(14:0/22:2(13Z,16Z)/22:5(7Z,10Z,13Z,16Z,19Z)); TG(14:0/22:2(13Z,16Z)/22:6(4Z,7Z,10Z,13Z,16Z,19Z)); TG(14:0/22:2(13Z,16Z)/O-18:0); TG(14:0/22:4(7Z,10Z,13Z,16Z)/14:0); TG(14:0/22:4(7Z,10Z,13Z,16Z)/15:0); TG(14:0/22:4(7Z,10Z,13Z,16Z)/16:0); TG(14:0/22:4(7Z,10Z,13Z,16Z)/18:0); TG(14:0/22:4(7Z,10Z,13Z,16Z)/20:0); TG(14:0/22:4(7Z,10Z,13Z,16Z)/22:0); TG(14:0/22:4(7Z,10Z,13Z,16Z)/24:0); TG(14:0/22:4(7Z,10Z,13Z,16Z)/14:1(9Z)); TG(14:0/22:4(7Z,10Z,13Z,16Z)/16:1(9Z)); TG(14:0/22:4(7Z,10Z,13Z,16Z)/18:1(11Z)); TG(14:0/22:4(7Z,10Z,13Z,16Z)/18:1(9Z)); TG(14:0/22:4(7Z,10Z,13Z,16Z)/20:1(11Z)); TG(14:0/22:4(7Z,10Z,13Z,16Z)/20:3(5Z,8Z,11Z)); TG(14:0/22:4(7Z,10Z,13Z,16Z)/22:1(13Z)); TG(14:0/22:4(7Z,10Z,13Z,16Z)/24:1(15Z)); TG(14:0/22:4(7Z,10Z,13Z,16Z)/18:2(9Z,12Z)); TG(14:0/22:4(7Z,10Z,13Z,16Z)/18:3(6Z,9Z,12Z)); TG(14:0/22:4(7Z,10Z,13Z,16Z)/20:2n6); TG(14:0/22:4(7Z,10Z,13Z,16Z)/20:3n6); TG(14:0/22:4(7Z,10Z,13Z,16Z)/20:4(5Z,8Z,11Z,14Z)); TG(14:0/22:4(7Z,10Z,13Z,16Z)/22:2(13Z,16Z)); TG(14:0/22:4(7Z,10Z,13Z,16Z)/22:4(7Z,10Z,13Z,16Z)); TG(14:0/22:4(7Z,10Z,13Z,16Z)/22:5(4Z,7Z,10Z,13Z,16Z)); TG(14:0/22:4(7Z,10Z,13Z,16Z)/18:3(9Z,12Z,15Z)); TG(14:0/22:4(7Z,10Z,13Z,16Z)/18:4(6Z,9Z,12Z,15Z)); TG(14:0/22:4(7Z,10Z,13Z,16Z)/20:4(8Z,11Z,14Z,17Z)); TG(14:0/22:4(7Z,10Z,13Z,16Z)/20:5(5Z,8Z,11Z,14Z,17Z)); TG(14:0/22:4(7Z,10Z,13Z,16Z)/22:5(7Z,10Z,13Z,16Z,19Z)); TG(14:0/22:4(7Z,10Z,13Z,16Z)/22:6(4Z,7Z,10Z,13Z,16Z,19Z)); TG(14:0/22:4(7Z,10Z,13Z,16Z)/O-18:0); TG(14:0/22:5(4Z,7Z,10Z,13Z,16Z)/14:0); TG(14:0/22:5(4Z,7Z,10Z,13Z,16Z)/15:0); TG(14:0/22:5(4Z,7Z,10Z,13Z,16Z)/16:0); TG(14:0/22:5(4Z,7Z,10Z,13Z,16Z)/18:0); TG(14:0/22:5(4Z,7Z,10Z,13Z,16Z)/20:0); TG(14:0/22:5(4Z,7Z,10Z,13Z,16Z)/22:0); TG(14:0/22:5(4Z,7Z,10Z,13Z,16Z)/24:0); TG(14:0/22:5(4Z,7Z,10Z,13Z,16Z)/14:1(9Z)); TG(14:0/22:5(4Z,7Z,10Z,13Z,16Z)/16:1(9Z)); TG(14:0/22:5(4Z,7Z,10Z,13Z,16Z)/18:1(11Z)); TG(14:0/22:5(4Z,7Z,10Z,13Z,16Z)/18:1(9Z)); TG(14:0/22:5(4Z,7Z,10Z,13Z,16Z)/20:1(11Z)); TG(14:0/22:5(4Z,7Z,10Z,13Z,16Z)/20:3(5Z,8Z,11Z)); TG(14:0/22:5(4Z,7Z,10Z,13Z,16Z)/22:1(13Z)); TG(14:0/22:5(4Z,7Z,10Z,13Z,16Z)/24:1(15Z)); TG(14:0/22:5(4Z,7Z,10Z,13Z,16Z)/18:2(9Z,12Z)); TG(14:0/22:5(4Z,7Z,10Z,13Z,16Z)/18:3(6Z,9Z,12Z)); TG(14:0/22:5(4Z,7Z,10Z,13Z,16Z)/20:2n6); TG(14:0/22:5(4Z,7Z,10Z,13Z,16Z)/20:3n6); TG(14:0/22:5(4Z,7Z,10Z,13Z,16Z)/20:4(5Z,8Z,11Z,14Z)); TG(14:0/22:5(4Z,7Z,10Z,13Z,16Z)/22:2(13Z,16Z)); TG(14:0/22:5(4Z,7Z,10Z,13Z,16Z)/22:4(7Z,10Z,13Z,16Z)); TG(14:0/22:5(4Z,7Z,10Z,13Z,16Z)/22:5(4Z,7Z,10Z,13Z,16Z)); TG(14:0/22:5(4Z,7Z,10Z,13Z,16Z)/18:3(9Z,12Z,15Z)); TG(14:0/22:5(4Z,7Z,10Z,13Z,16Z)/18:4(6Z,9Z,12Z,15Z)); TG(14:0/22:5(4Z,7Z,10Z,13Z,16Z)/20:4(8Z,11Z,14Z,17Z)); TG(14:0/22:5(4Z,7Z,10Z,13Z,16Z)/20:5(5Z,8Z,11Z,14Z,17Z)); TG(14:0/22:5(4Z,7Z,10Z,13Z,16Z)/22:5(7Z,10Z,13Z,16Z,19Z)); TG(14:0/22:5(4Z,7Z,10Z,13Z,16Z)/22:6(4Z,7Z,10Z,13Z,16Z,19Z)); TG(14:0/22:5(4Z,7Z,10Z,13Z,16Z)/O-18:0); TG(14:0/18:3(9Z,12Z,15Z)/14:0); TG(14:0/18:3(9Z,12Z,15Z)/15:0); TG(14:0/18:3(9Z,12Z,15Z)/16:0); TG(14:0/18:3(9Z,12Z,15Z)/18:0); TG(14:0/18:3(9Z,12Z,15Z)/20:0); TG(14:0/18:3(9Z,12Z,15Z)/22:0); TG(14:0/18:3(9Z,12Z,15Z)/24:0); TG(14:0/18:3(9Z,12Z,15Z)/14:1(9Z)); TG(14:0/18:3(9Z,12Z,15Z)/16:1(9Z)); TG(14:0/18:3(9Z,12Z,15Z)/18:1(11Z)); TG(14:0/18:3(9Z,12Z,15Z)/18:1(9Z)); TG(14:0/18:3(9Z,12Z,15Z)/20:1(11Z)); TG(14:0/18:3(9Z,12Z,15Z)/20:3(5Z,8Z,11Z)); TG(14:0/18:3(9Z,12Z,15Z)/22:1(13Z)); TG(14:0/18:3(9Z,12Z,15Z)/24:1(15Z)); TG(14:0/18:3(9Z,12Z,15Z)/18:2(9Z,12Z)); TG(14:0/18:3(9Z,12Z,15Z)/18:3(6Z,9Z,12Z)); TG(14:0/18:3(9Z,12Z,15Z)/20:2n6); TG(14:0/18:3(9Z,12Z,15Z)/20:3n6); TG(14:0/18:3(9Z,12Z,15Z)/20:4(5Z,8Z,11Z,14Z)); TG(14:0/18:3(9Z,12Z,15Z)/22:2(13Z,16Z)); TG(14:0/18:3(9Z,12Z,15Z)/22:4(7Z,10Z,13Z,16Z)); TG(14:0/18:3(9Z,12Z,15Z)/22:5(4Z,7Z,10Z,13Z,16Z)); TG(14:0/18:3(9Z,12Z,15Z)/18:3(9Z,12Z,15Z)); TG(14:0/18:3(9Z,12Z,15Z)/18:4(6Z,9Z,12Z,15Z)); TG(14:0/18:3(9Z,12Z,15Z)/20:4(8Z,11Z,14Z,17Z)); TG(14:0/18:3(9Z,12Z,15Z)/20:5(5Z,8Z,11Z,14Z,17Z)); TG(14:0/18:3(9Z,12Z,15Z)/22:5(7Z,10Z,13Z,16Z,19Z)); TG(14:0/18:3(9Z,12Z,15Z)/22:6(4Z,7Z,10Z,13Z,16Z,19Z)); TG(14:0/18:3(9Z,12Z,15Z)/O-18:0); TG(14:0/18:4(6Z,9Z,12Z,15Z)/14:0); TG(14:0/18:4(6Z,9Z,12Z,15Z)/15:0); TG(14:0/18:4(6Z,9Z,12Z,15Z)/16:0); TG(14:0/18:4(6Z,9Z,12Z,15Z)/18:0); TG(14:0/18:4(6Z,9Z,12Z,15Z)/20:0); TG(14:0/18:4(6Z,9Z,12Z,15Z)/22:0); TG(14:0/18:4(6Z,9Z,12Z,15Z)/24:0); TG(14:0/18:4(6Z,9Z,12Z,15Z)/14:1(9Z)); TG(14:0/18:4(6Z,9Z,12Z,15Z)/16:1(9Z)); TG(14:0/18:4(6Z,9Z,12Z,15Z)/18:1(11Z)); TG(14:0/18:4(6Z,9Z,12Z,15Z)/18:1(9Z)); TG(14:0/18:4(6Z,9Z,12Z,15Z)/20:1(11Z)); TG(14:0/18:4(6Z,9Z,12Z,15Z)/20:3(5Z,8Z,11Z)); TG(14:0/18:4(6Z,9Z,12Z,15Z)/22:1(13Z)); TG(14:0/18:4(6Z,9Z,12Z,15Z)/24:1(15Z)); TG(14:0/18:4(6Z,9Z,12Z,15Z)/18:2(9Z,12Z)); TG(14:0/18:4(6Z,9Z,12Z,15Z)/18:3(6Z,9Z,12Z)); TG(14:0/18:4(6Z,9Z,12Z,15Z)/20:2n6); TG(14:0/18:4(6Z,9Z,12Z,15Z)/20:3n6); TG(14:0/18:4(6Z,9Z,12Z,15Z)/20:4(5Z,8Z,11Z,14Z)); TG(14:0/18:4(6Z,9Z,12Z,15Z)/22:2(13Z,16Z)); TG(14:0/18:4(6Z,9Z,12Z,15Z)/22:4(7Z,10Z,13Z,16Z)); TG(14:0/18:4(6Z,9Z,12Z,15Z)/22:5(4Z,7Z,10Z,13Z,16Z)); TG(14:0/18:4(6Z,9Z,12Z,15Z)/18:3(9Z,12Z,15Z)); TG(14:0/18:4(6Z,9Z,12Z,15Z)/18:4(6Z,9Z,12Z,15Z)); TG(14:0/18:4(6Z,9Z,12Z,15Z)/20:4(8Z,11Z,14Z,17Z)); TG(14:0/18:4(6Z,9Z,12Z,15Z)/20:5(5Z,8Z,11Z,14Z,17Z)); TG(14:0/18:4(6Z,9Z,12Z,15Z)/22:5(7Z,10Z,13Z,16Z,19Z)); TG(14:0/18:4(6Z,9Z,12Z,15Z)/22:6(4Z,7Z,10Z,13Z,16Z,19Z)); TG(14:0/18:4(6Z,9Z,12Z,15Z)/O-18:0); TG(14:0/20:4(8Z,11Z,14Z,17Z)/14:0); TG(14:0/20:4(8Z,11Z,14Z,17Z)/15:0); TG(14:0/20:4(8Z,11Z,14Z,17Z)/16:0); TG(14:0/20:4(8Z,11Z,14Z,17Z)/18:0); TG(14:0/20:4(8Z,11Z,14Z,17Z)/20:0); TG(14:0/20:4(8Z,11Z,14Z,17Z)/22:0); TG(14:0/20:4(8Z,11Z,14Z,17Z)/24:0); TG(14:0/20:4(8Z,11Z,14Z,17Z)/14:1(9Z)); TG(14:0/20:4(8Z,11Z,14Z,17Z)/16:1(9Z)); TG(14:0/20:4(8Z,11Z,14Z,17Z)/18:1(11Z)); TG(14:0/20:4(8Z,11Z,14Z,17Z)/18:1(9Z)); TG(14:0/20:4(8Z,11Z,14Z,17Z)/20:1(11Z)); TG(14:0/20:4(8Z,11Z,14Z,17Z)/20:3(5Z,8Z,11Z)); TG(14:0/20:4(8Z,11Z,14Z,17Z)/22:1(13Z)); TG(14:0/20:4(8Z,11Z,14Z,17Z)/24:1(15Z)); TG(14:0/20:4(8Z,11Z,14Z,17Z)/18:2(9Z,12Z)); TG(14:0/20:4(8Z,11Z,14Z,17Z)/18:3(6Z,9Z,12Z)); TG(14:0/20:4(8Z,11Z,14Z,17Z)/20:2n6); TG(14:0/20:4(8Z,11Z,14Z,17Z)/20:3n6); TG(14:0/20:4(8Z,11Z,14Z,17Z)/20:4(5Z,8Z,11Z,14Z)); TG(14:0/20:4(8Z,11Z,14Z,17Z)/22:2(13Z,16Z)); TG(14:0/20:4(8Z,11Z,14Z,17Z)/22:4(7Z,10Z,13Z,16Z)); TG(14:0/20:4(8Z,11Z,14Z,17Z)/22:5(4Z,7Z,10Z,13Z,16Z)); TG(14:0/20:4(8Z,11Z,14Z,17Z)/18:3(9Z,12Z,15Z)); TG(14:0/20:4(8Z,11Z,14Z,17Z)/18:4(6Z,9Z,12Z,15Z)); TG(14:0/20:4(8Z,11Z,14Z,17Z)/20:4(8Z,11Z,14Z,17Z)); TG(14:0/20:4(8Z,11Z,14Z,17Z)/20:5(5Z,8Z,11Z,14Z,17Z)); TG(14:0/20:4(8Z,11Z,14Z,17Z)/22:5(7Z,10Z,13Z,16Z,19Z)); TG(14:0/20:4(8Z,11Z,14Z,17Z)/22:6(4Z,7Z,10Z,13Z,16Z,19Z)); TG(14:0/20:4(8Z,11Z,14Z,17Z)/O-18:0); TG(14:0/20:5(5Z,8Z,11Z,14Z,17Z)/14:0); TG(14:0/20:5(5Z,8Z,11Z,14Z,17Z)/15:0); TG(14:0/20:5(5Z,8Z,11Z,14Z,17Z)/16:0); TG(14:0/20:5(5Z,8Z,11Z,14Z,17Z)/18:0); TG(14:0/20:5(5Z,8Z,11Z,14Z,17Z)/20:0); TG(14:0/20:5(5Z,8Z,11Z,14Z,17Z)/22:0); TG(14:0/20:5(5Z,8Z,11Z,14Z,17Z)/24:0); TG(14:0/20:5(5Z,8Z,11Z,14Z,17Z)/14:1(9Z)); TG(14:0/20:5(5Z,8Z,11Z,14Z,17Z)/16:1(9Z)); TG(14:0/20:5(5Z,8Z,11Z,14Z,17Z)/18:1(11Z)); TG(14:0/20:5(5Z,8Z,11Z,14Z,17Z)/18:1(9Z)); TG(14:0/20:5(5Z,8Z,11Z,14Z,17Z)/20:1(11Z)); TG(14:0/20:5(5Z,8Z,11Z,14Z,17Z)/20:3(5Z,8Z,11Z)); TG(14:0/20:5(5Z,8Z,11Z,14Z,17Z)/22:1(13Z)); TG(14:0/20:5(5Z,8Z,11Z,14Z,17Z)/24:1(15Z)); TG(14:0/20:5(5Z,8Z,11Z,14Z,17Z)/18:2(9Z,12Z)); TG(14:0/20:5(5Z,8Z,11Z,14Z,17Z)/18:3(6Z,9Z,12Z)); TG(14:0/20:5(5Z,8Z,11Z,14Z,17Z)/20:2n6); TG(14:0/20:5(5Z,8Z,11Z,14Z,17Z)/20:3n6); TG(14:0/20:5(5Z,8Z,11Z,14Z,17Z)/20:4(5Z,8Z,11Z,14Z)); TG(14:0/20:5(5Z,8Z,11Z,14Z,17Z)/22:2(13Z,16Z)); TG(14:0/20:5(5Z,8Z,11Z,14Z,17Z)/22:4(7Z,10Z,13Z,16Z)); TG(14:0/20:5(5Z,8Z,11Z,14Z,17Z)/22:5(4Z,7Z,10Z,13Z,16Z)); TG(14:0/20:5(5Z,8Z,11Z,14Z,17Z)/18:3(9Z,12Z,15Z)); TG(14:0/20:5(5Z,8Z,11Z,14Z,17Z)/18:4(6Z,9Z,12Z,15Z)); TG(14:0/20:5(5Z,8Z,11Z,14Z,17Z)/20:4(8Z,11Z,14Z,17Z)); TG(14:0/20:5(5Z,8Z,11Z,14Z,17Z)/20:5(5Z,8Z,11Z,14Z,17Z)); TG(14:0/20:5(5Z,8Z,11Z,14Z,17Z)/22:5(7Z,10Z,13Z,16Z,19Z)); TG(14:0/20:5(5Z,8Z,11Z,14Z,17Z)/22:6(4Z,7Z,10Z,13Z,16Z,19Z)); TG(14:0/20:5(5Z,8Z,11Z,14Z,17Z)/O-18:0); TG(14:0/22:5(7Z,10Z,13Z,16Z,19Z)/14:0); TG(14:0/22:5(7Z,10Z,13Z,16Z,19Z)/15:0); TG(14:0/22:5(7Z,10Z,13Z,16Z,19Z)/16:0); TG(14:0/22:5(7Z,10Z,13Z,16Z,19Z)/18:0); TG(14:0/22:5(7Z,10Z,13Z,16Z,19Z)/20:0); TG(14:0/22:5(7Z,10Z,13Z,16Z,19Z)/22:0); TG(14:0/22:5(7Z,10Z,13Z,16Z,19Z)/24:0); TG(14:0/22:5(7Z,10Z,13Z,16Z,19Z)/14:1(9Z)); TG(14:0/22:5(7Z,10Z,13Z,16Z,19Z)/16:1(9Z)); TG(14:0/22:5(7Z,10Z,13Z,16Z,19Z)/18:1(11Z)); TG(14:0/22:5(7Z,10Z,13Z,16Z,19Z)/18:1(9Z)); TG(14:0/22:5(7Z,10Z,13Z,16Z,19Z)/20:1(11Z)); TG(14:0/22:5(7Z,10Z,13Z,16Z,19Z)/20:3(5Z,8Z,11Z)); TG(14:0/22:5(7Z,10Z,13Z,16Z,19Z)/22:1(13Z)); TG(14:0/22:5(7Z,10Z,13Z,16Z,19Z)/24:1(15Z)); TG(14:0/22:5(7Z,10Z,13Z,16Z,19Z)/18:2(9Z,12Z)); TG(14:0/22:5(7Z,10Z,13Z,16Z,19Z)/18:3(6Z,9Z,12Z)); TG(14:0/22:5(7Z,10Z,13Z,16Z,19Z)/20:2n6); TG(14:0/22:5(7Z,10Z,13Z,16Z,19Z)/20:3n6); TG(14:0/22:5(7Z,10Z,13Z,16Z,19Z)/20:4(5Z,8Z,11Z,14Z)); TG(14:0/22:5(7Z,10Z,13Z,16Z,19Z)/22:2(13Z,16Z)); TG(14:0/22:5(7Z,10Z,13Z,16Z,19Z)/22:4(7Z,10Z,13Z,16Z)); TG(14:0/22:5(7Z,10Z,13Z,16Z,19Z)/22:5(4Z,7Z,10Z,13Z,16Z)); TG(14:0/22:5(7Z,10Z,13Z,16Z,19Z)/18:3(9Z,12Z,15Z)); TG(14:0/22:5(7Z,10Z,13Z,16Z,19Z)/18:4(6Z,9Z,12Z,15Z)); TG(14:0/22:5(7Z,10Z,13Z,16Z,19Z)/20:4(8Z,11Z,14Z,17Z)); TG(14:0/22:5(7Z,10Z,13Z,16Z,19Z)/20:5(5Z,8Z,11Z,14Z,17Z)); TG(14:0/22:5(7Z,10Z,13Z,16Z,19Z)/22:5(7Z,10Z,13Z,16Z,19Z)); TG(14:0/22:5(7Z,10Z,13Z,16Z,19Z)/22:6(4Z,7Z,10Z,13Z,16Z,19Z)); TG(14:0/22:5(7Z,10Z,13Z,16Z,19Z)/O-18:0); TG(14:0/22:6(4Z,7Z,10Z,13Z,16Z,19Z)/14:0); TG(14:0/22:6(4Z,7Z,10Z,13Z,16Z,19Z)/15:0); TG(14:0/22:6(4Z,7Z,10Z,13Z,16Z,19Z)/16:0); TG(14:0/22:6(4Z,7Z,10Z,13Z,16Z,19Z)/18:0); TG(14:0/22:6(4Z,7Z,10Z,13Z,16Z,19Z)/20:0); TG(14:0/22:6(4Z,7Z,10Z,13Z,16Z,19Z)/22:0); TG(14:0/22:6(4Z,7Z,10Z,13Z,16Z,19Z)/24:0); TG(14:0/22:6(4Z,7Z,10Z,13Z,16Z,19Z)/14:1(9Z)); TG(14:0/22:6(4Z,7Z,10Z,13Z,16Z,19Z)/16:1(9Z)); TG(14:0/22:6(4Z,7Z,10Z,13Z,16Z,19Z)/18:1(11Z)); TG(14:0/22:6(4Z,7Z,10Z,13Z,16Z,19Z)/18:1(9Z)); TG(14:0/22:6(4Z,7Z,10Z,13Z,16Z,19Z)/20:1(11Z)); TG(14:0/22:6(4Z,7Z,10Z,13Z,16Z,19Z)/20:3(5Z,8Z,11Z)); TG(14:0/22:6(4Z,7Z,10Z,13Z,16Z,19Z)/22:1(13Z)); TG(14:0/22:6(4Z,7Z,10Z,13Z,16Z,19Z)/24:1(15Z)); TG(14:0/22:6(4Z,7Z,10Z,13Z,16Z,19Z)/18:2(9Z,12Z)); TG(14:0/22:6(4Z,7Z,10Z,13Z,16Z,19Z)/18:3(6Z,9Z,12Z)); TG(14:0/22:6(4Z,7Z,10Z,13Z,16Z,19Z)/20:2n6); TG(14:0/22:6(4Z,7Z,10Z,13Z,16Z,19Z)/20:3n6); TG(14:0/22:6(4Z,7Z,10Z,13Z,16Z,19Z)/20:4(5Z,8Z,11Z,14Z)); TG(14:0/22:6(4Z,7Z,10Z,13Z,16Z,19Z)/22:2(13Z,16Z)); TG(14:0/22:6(4Z,7Z,10Z,13Z,16Z,19Z)/22:4(7Z,10Z,13Z,16Z)); TG(14:0/22:6(4Z,7Z,10Z,13Z,16Z,19Z)/22:5(4Z,7Z,10Z,13Z,16Z)); TG(14:0/22:6(4Z,7Z,10Z,13Z,16Z,19Z)/18:3(9Z,12Z,15Z)); TG(14:0/22:6(4Z,7Z,10Z,13Z,16Z,19Z)/18:4(6Z,9Z,12Z,15Z)); TG(14:0/22:6(4Z,7Z,10Z,13Z,16Z,19Z)/20:4(8Z,11Z,14Z,17Z)); TG(14:0/22:6(4Z,7Z,10Z,13Z,16Z,19Z)/20:5(5Z,8Z,11Z,14Z,17Z)); TG(14:0/22:6(4Z,7Z,10Z,13Z,16Z,19Z)/22:5(7Z,10Z,13Z,16Z,19Z)); TG(14:0/22:6(4Z,7Z,10Z,13Z,16Z,19Z)/22:6(4Z,7Z,10Z,13Z,16Z,19Z)); TG(14:0/22:6(4Z,7Z,10Z,13Z,16Z,19Z)/O-18:0); TG(14:0/O-18:0/14:0); TG(14:0/O-18:0/15:0); TG(14:0/O-18:0/16:0); TG(14:0/O-18:0/18:0); TG(14:0/O-18:0/20:0); TG(14:0/O-18:0/22:0); TG(14:0/O-18:0/24:0); TG(14:0/O-18:0/14:1(9Z)); TG(14:0/O-18:0/16:1(9Z)); TG(14:0/O-18:0/18:1(11Z)); TG(14:0/O-18:0/18:1(9Z)); TG(14:0/O-18:0/20:1(11Z)); TG(14:0/O-18:0/20:3(5Z,8Z,11Z)); TG(14:0/O-18:0/22:1(13Z)); TG(14:0/O-18:0/24:1(15Z)); TG(14:0/O-18:0/18:2(9Z,12Z)); TG(14:0/O-18:0/18:3(6Z,9Z,12Z)); TG(14:0/O-18:0/20:2n6); TG(14:0/O-18:0/20:3n6); TG(14:0/O-18:0/20:4(5Z,8Z,11Z,14Z)); TG(14:0/O-18:0/22:2(13Z,16Z)); TG(14:0/O-18:0/22:4(7Z,10Z,13Z,16Z)); TG(14:0/O-18:0/22:5(4Z,7Z,10Z,13Z,16Z)); TG(14:0/O-18:0/18:3(9Z,12Z,15Z)); TG(14:0/O-18:0/18:4(6Z,9Z,12Z,15Z)); TG(14:0/O-18:0/20:4(8Z,11Z,14Z,17Z)); TG(14:0/O-18:0/20:5(5Z,8Z,11Z,14Z,17Z)); TG(14:0/O-18:0/22:5(7Z,10Z,13Z,16Z,19Z)); TG(14:0/O-18:0/22:6(4Z,7Z,10Z,13Z,16Z,19Z)); TG(15:0/14:0/15:0); TG(15:0/14:0/16:0); TG(15:0/14:0/18:0); TG(15:0/14:0/20:0); TG(15:0/14:0/22:0); TG(15:0/14:0/24:0); TG(15:0/14:0/14:1(9Z)); TG(15:0/14:0/16:1(9Z)); TG(15:0/14:0/18:1(11Z)); TG(15:0/14:0/18:1(9Z)); TG(15:0/14:0/20:1(11Z)); TG(15:0/14:0/20:3(5Z,8Z,11Z)); TG(15:0/14:0/22:1(13Z)); TG(15:0/14:0/24:1(15Z)); TG(15:0/14:0/18:2(9Z,12Z)); TG(15:0/14:0/18:3(6Z,9Z,12Z)); TG(15:0/14:0/20:2n6); TG(15:0/14:0/20:3n6); TG(15:0/14:0/20:4(5Z,8Z,11Z,14Z)); TG(15:0/14:0/22:2(13Z,16Z)); TG(15:0/14:0/22:4(7Z,10Z,13Z,16Z)); TG(15:0/14:0/22:5(4Z,7Z,10Z,13Z,16Z)); TG(15:0/14:0/18:3(9Z,12Z,15Z)); TG(15:0/14:0/18:4(6Z,9Z,12Z,15Z)); TG(15:0/14:0/20:4(8Z,11Z,14Z,17Z)); TG(15:0/14:0/20:5(5Z,8Z,11Z,14Z,17Z))

Protein: Monoglyceride lipase (gene MGLL, UniProt Q99685, HMDBP00314); also called HU-K5, Lysophospholipase homolog, Lysophospholipase-like, MGL, Monoacylglycerol lipase, MAGL (part 2 of 27)